Porphyrin and chlorophyll metabolism in Firmicutes bacterium CAG:424 (metagenomic species pangenome msp_0182)
Subsystem of Gut microbiome atlas model msp_0182, a genome-scale metabolic model of Firmicutes bacterium CAG:424 (metagenomic species pangenome msp_0182). It holds 43 reactions.
The model file names no subsystems; reactions are grouped by the subsystem or pathway that their identifiers have in BiGG, VMH, KEGG or MetaCyc, so a group may be only a fragment of its pathway.

1. 5-Aminolevulinate hydro-lyase(adding 5-aminolevulinate and, EC 4.2.1.24
   2 5-Aminolevulinate → 2 H2O + H+ + Porphobilinogen  (cytosol)

2. Porphobilinogen ammonia-lyase (polymerizing), EC 2.5.1.61, 4.3.1.8
   H2O + 4 Porphobilinogen → 4 NH3 + Hydroxymethylbilane  (cytosol)

3. Hydroxymethylbilane hydro-lyase(cyclizing), EC 4.2.1.75
   Hydroxymethylbilane ⇌ H2O + UroporphyrinogenIII  (cytosol)

4. S-Adenosyl-L-methionine:uroporphyrin-III C-methyltransferase, EC 2.1.1.107
   2 S-Adenosyl-L-methionine + UroporphyrinogenIII ⇌ 2 S-Adenosyl-homocysteine + 2 H+ + Precorrin 2  (cytosol)

5. S-Adenosyl-L-methionine:precorrin-4 C20-methyltransferase, EC 2.1.1.130
   S-Adenosyl-L-methionine + H+ + Precorrin 2 ⇌ S-Adenosyl-homocysteine + Precorrin 3A  (cytosol)

6. S-Adenosyl-L-methionine:1-precorrin-6Y C5,15-methyltransferase, EC 2.1.1.132
   2 S-Adenosyl-L-methionine + Precorrin 6B ⇌ CO2 + 2 S-Adenosyl-homocysteine + 2 H+ + Precorrin 8  (cytosol)

7. S-Adenosyl-L-methionine:precorrin-3B C17-methyltransferase, EC 2.1.1.131
   S-Adenosyl-L-methionine + Precorrin 3B ⇌ S-Adenosyl-homocysteine + 2 H+ + Precorrin 4  (cytosol)

8. S-adenosyl-L-methionine:precorrin-4 C11 methyltransferase, EC 2.1.1.133
   S-Adenosyl-L-methionine + Precorrin 4 ⇌ S-Adenosyl-homocysteine + H+ + Precorrin 5  (cytosol)

9. precorrin-3B C17-methyltransferase, EC 2.1.1.131
   S-Adenosyl-L-methionine + Cobalt-precorrin 3 ⇌ S-Adenosyl-homocysteine + H+ + Cobalt-precorrin 4  (cytosol)

10. cobalt-precorrin-4 methyltransferase, EC 2.1.1.133
   S-Adenosyl-L-methionine + Cobalt-precorrin 4 ⇌ S-Adenosyl-homocysteine + Cobalt-precorrin 5  (cytosol)

11. rxn07587, EC 2.1.1.195
   S-Adenosyl-homocysteine + H+ + Cobalt-precorrin 6 → S-Adenosyl-L-methionine + Cobalt-precorrin 5B  (cytosol)

12. coproporphyrinogen-III:S-adenosyl-L-methionine, EC 1.3.99.22
   2 S-Adenosyl-L-methionine + CoproporphyrinogenIII ⇌ 2 CO2 + 2 L-Methionine + ProtoporphyrinogenIX + 2 5'-Deoxyadenosine  (cytosol)

13. S-adenosyl-L-methionine:cobalt-factor-II C20-methyltransferase, EC 2.1.1.151
   S-Adenosyl-L-methionine + Cobalt-precorrin 2 ⇌ S-Adenosyl-homocysteine + Cobalt-factor III  (cytosol)

14. rxn07586, EC 3.7.1.12
   H+ + Acetaldehyde + Cobalt-precorrin 5B → H2O + Cobalt-precorrin 5  (cytosol)

15. Precorrin 8X 11,12-methylmutase, EC 5.4.1.2
   H+ + Precorrin 8 ⇌ Hydrogenobyrinate  (cytosol)

16. rxn06887, EC 6.3.5.9
   2 H2O + 2 ATP + 2 L-Glutamine + Hydrogenobyrinate ⇌ 2 ADP + 2 Phosphate + 2 L-Glutamate + 2 H+ + Hydrogenobyrinate diamide  (cytosol)

17. adenosylcobyric acid synthase (glutamine-hydrolysing), EC 6.3.5.10
   4 H2O + 4 ATP + 4 L-Glutamine + Adenosyl cobyrinate diamide ⇌ 4 ADP + 4 Phosphate + 4 L-Glutamate + 4 H+ + Adenosylcobyric acid  (cytosol)

18. L-Glutamate:tRNA(Glu) ligase (AMP-forming), EC 6.1.1.17, 6.1.1.24
   ATP + L-Glutamate + H+ + tRNA-Glu → PPi + AMP + L-Glutamyl-tRNA-Glu  (cytosol)

19. L-glutamate-semialdehyde: NADP+, EC 1.2.1.70
   NADPH + H+ + L-Glutamyl-tRNA-Glu ⇌ NADP + L-Glutamate1-semialdehyde + tRNA-Glu  (cytosol)

20. (S)-4-Amino-5-oxopentanoate 4,5-aminomutase, EC 5.4.3.8
   5-Aminolevulinate ⇌ L-Glutamate1-semialdehyde  (cytosol)

21. rxn06979, EC 6.3.1.-
   2 H2O + 2 ATP + 2 L-Glutamine + Cobyrinate ⇌ 2 ADP + 2 Phosphate + 2 L-Glutamate + 2 H+ + Cob(II)yrinate diamide  (cytosol)

22. cobaltochelatase, EC 6.6.1.2
   H2O + ATP + Co2+ + Hydrogenobyrinate diamide ⇌ ADP + Phosphate + 2 H+ + Cob(II)yrinate diamide  (cytosol)

23. adenosylcobyric acid:(R)-1-aminopropan-2-yl phosphate ligase, EC 6.3.1.10
   ATP + (R)-1-Aminopropan-2-yl phosphate + Adenosylcobyric acid ⇌ ADP + Phosphate + 2 H+ + Adenosyl cobinamide phosphate  (cytosol)

24. Adenosyl cobinamide kinase, EC 2.7.1.156
   ADP + H+ + Adenosyl cobinamide phosphate → ATP + Adenosyl cobinamide  (cytosol)

25. ATP:cobinamide Cobeta-adenosyltransferase, EC 2.5.1.17
   Triphosphate + Adenosyl cobinamide → ATP + Cobinamide  (cytosol)

26. adenosylcobyric acid:(R)-1-aminopropan-2-ol ligase (ADP-forming), EC 6.3.1.10
   ADP + Phosphate + H+ + Adenosyl cobinamide → ATP + 1-Aminopropan-2-ol + Adenosylcobyric acid  (cytosol)

27. Adenosyl cobinamide phosphate guanyltransferase, EC 2.7.7.62
   GTP + H+ + Adenosyl cobinamide phosphate ⇌ PPi + Adenosylcobinamide-GDP  (cytosol)

28. Adenosylcobalamin 5'-phosphate synthase, EC 2.7.8.26
   alpha-Ribazole + Adenosylcobinamide-GDP ⇌ GMP + Calomide  (cytosol)

29. cob(I)alamin adenosyltransferase, EC 2.5.1.17
   ATP + Cbl ⇌ Calomide + Triphosphate  (cytosol)

30. ATP:cob(I)yrinic acid-a,c-diamide Cobeta-adenosyltransferase, EC 2.5.1.17
   Triphosphate + Adenosyl cobyrinate diamide → ATP + Cob(I)yrinate diamide  (cytosol)

31. rxn04413, EC 2.7.1.156
   GDP + H+ + Adenosyl cobinamide phosphate → GTP + Adenosyl cobinamide  (cytosol)

32. Uroporphyrinogen-III carboxy-lyase, EC 4.1.1.37
   4 H+ + UroporphyrinogenIII ⇌ 4 CO2 + CoproporphyrinogenIII  (cytosol)

33. S-Adenosyl-L-methionine:uroporphyrin-III C-methyltransferase, EC 4.99.1.4
   2 H+ + Siroheme → Sirohydrochlorin + Fe2+  (cytosol)

34. S-Adenosyl-L-methionine:uroporphyrin-III C-methyltransferase, EC 1.3.1.76, 2.1.1.107
   NADH + H+ + Sirohydrochlorin → NAD + Precorrin 2  (cytosol)

35. Protoporphyrin ferro-lyase, EC 4.99.1.1
   Protoporphyrin + Fe2+ → Heme + 2 H+  (cytosol)

36. Nicotinate-nucleotide:dimethylbenzimidazole, EC 2.4.2.21
   Nicotinate ribonucleotide + Dimethylbenzimidazole ⇌ H+ + Niacin + alpha-Ribazole 5'-phosphate  (cytosol)

37. alpha-ribazole 5-phosphate phosphatase, EC 3.1.3.73
   H2O + alpha-Ribazole 5'-phosphate → Phosphate + H+ + alpha-Ribazole  (cytosol)

38. Uroporphyrinogen I carboxy-lyase, EC 4.1.1.37
   4 H+ + UroporphyrinogenI ⇌ 4 CO2 + CoproporphyrinogenI  (cytosol)

39. precorrin-6Y:NADP+ oxidoreductase, EC 1.3.1.54
   NADP + Precorrin 6B ⇌ NADPH + H+ + Precorrin 6A  (cytosol)

40. sirohydrochlorin cobalt-lyase, EC 4.99.1.3
   Cobalt-precorrin 2 → 2 H+ + Co2+ + Sirohydrochlorin  (cytosol)

41. precorrin-6A reductase, EC 1.3.1.54
   NADPH + H+ + Cobalt-precorrin 6 ⇌ NADP + Cobalt-precorrin 6B  (cytosol)

42. precorrin-8X methylmutase, EC 5.4.1.2
   Cobalt-precorrin 8 ⇌ Cobyrinate  (cytosol)

43. L-threonine-O-3-phosphate carboxy-lyase, EC 4.1.1.81
   H+ + L-Threonine phosphate → CO2 + (R)-1-Aminopropan-2-yl phosphate  (cytosol)